Transport, Outer Membrane Porin in an organism or community that the file does not name
Subsystem of NT5052 (franciscozorrilla/melanie_screen_GEMs), a genome-scale metabolic model of an organism or community that the file does not name. It holds 83 reactions and 3 genes.
The model file names no subsystems; reactions are grouped by the subsystem or pathway that their identifiers have in BiGG, VMH, KEGG or MetaCyc, so a group may be only a fragment of its pathway.

1. 3 hydroxyphenylacetic acid transport via diffusion extracellular to periplasm
   3 Hydroxyphenylacetic acid [extracellular space] <-> 3 Hydroxyphenylacetic acid [periplasm]
   Genes: NZ_JADNLF010000006_1_153

2. 3-hydroxypropionate transport via diffusion (extracellular to periplasm)
   3-Hydroxypropanoate [extracellular space] <-> 3-Hydroxypropanoate [periplasm]

3. LalaDgluMdap (tripeptide) transport via diffusion (extracellular to periplasm)
   L-alanine-D-glutamate-meso-2,6-diaminoheptanedioate [extracellular space] <-> L-alanine-D-glutamate-meso-2,6-diaminoheptanedioate [periplasm]

4. LalaDgluMdapDala (pentapeptide) transport via diffusion (extracellular to periplasm)
   L-alanine-D-glutamate-meso-2,6-diaminoheptanedioate-D-alanine [extracellular space] <-> L-alanine-D-glutamate-meso-2,6-diaminoheptanedioate-D-alanine [periplasm]

5. Acetate transport via diffusion (extracellular to periplasm)
   Acetate [extracellular space] <-> Acetate [periplasm]
   Genes: NZ_JADNLF010000018_1_16

6. Adenine transport via diffusion (extracellular to periplasm)
   Adenine [extracellular space] <-> Adenine [periplasm]

7. D-alanyl-D-alanine (DalaDala) transport via diffusion (extracellular to periplasm)
   D-Alanyl-D-alanine [extracellular space] <-> D-Alanyl-D-alanine [periplasm]

8. L-arginine transport via diffusion (extracellular to periplasm)
   L-Arginine [extracellular space] <-> L-Arginine [periplasm]

9. L-asparagine transport via diffusion (extracellular to periplasm)
   L-Asparagine [extracellular space] <-> L-Asparagine [periplasm]

10. L-aspartate transport via diffusion (extracellular to periplasm)
   L-Aspartate [extracellular space] <-> L-Aspartate [periplasm]

11. Butyrate transport via diffusion (extracellular to periplasm)
   Butyrate (n-C4:0) [extracellular space] <-> Butyrate (n-C4:0) [periplasm]
   Genes: NZ_JADNLF010000018_1_16

12. Calcium (Ca+2) transport via diffusion (extracellular to periplasm), EC 3.6.3.8
   Calcium [extracellular space] <-> Calcium [periplasm]
   Genes: NZ_JADNLF010000018_1_16

13. Cadmium (Cd+2) transport via diffusion (extracellular to periplasm)
   Cadmium [extracellular space] <-> Cadmium [periplasm]
   Genes: NZ_JADNLF010000018_1_16

14. Cellobiose transport transport via diffusion extracellular to periplasm
   Cellobiose [extracellular space] <-> Cellobiose [periplasm]
   Genes: NZ_JADNLF010000006_1_153

15. Cellobiose transport via permease
   Cellobiose [periplasm] -> Cellobiose [cytosol]

16. Chloride (Cl-1) transport via diffusion (extracellular to periplasm)
   Chloride [extracellular space] <-> Chloride [periplasm]
   Genes: NZ_JADNLF010000018_1_16

17. Chloramphenicol transport via diffusion (extracellular to periplasm)
   Chloramphenicol [extracellular space] <-> Chloramphenicol [periplasm]

18. CO2 transport via diffusion (extracellular to periplasm)
   CO2 [extracellular space] <-> CO2 [periplasm]
   Genes: NZ_JADNLF010000018_1_16

19. Cobalt (Co+2) transport via diffusion (extracellular to periplasm)
   Co2+ [extracellular space] <-> Co2+ [periplasm]
   Genes: NZ_JADNLF010000018_1_16

20. Copper (Cu+2) transport via diffusion (extracellular to periplasm)
   Cu2+ [extracellular space] <-> Cu2+ [periplasm]
   Genes: NZ_JADNLF010000018_1_16

21. D-arabinose transport via diffusion (extracellular to periplasm)
   D Arabinose [extracellular space] <-> D Arabinose [periplasm]
   Genes: NZ_JADNLF010000006_1_153

22. Decanoate transport via diffusion (extracellular to periplasm)
   Decanoate (n-C10:0) [extracellular space] <-> Decanoate (n-C10:0) [periplasm]

23. Deoxyguanosine transport via diffusion (extracellular to periplasm)
   Deoxyguanosine [extracellular space] <-> Deoxyguanosine [periplasm]

24. Deoxyinosine transport via diffusion (extracellular to periplasm)
   Deoxyinosine [extracellular space] <-> Deoxyinosine [periplasm]

25. Doxorubicin transport via diffusion (extracellular to periplasm)
   Doxorubicin [extracellular space] <-> Doxorubicin [periplasm]

26. Ethanol transport via diffusion (extracellular to periplasm)
   Ethanol [extracellular space] <-> Ethanol [periplasm]
   Genes: NZ_JADNLF010000018_1_16

27. Iron (II) transport via diffusion (extracellular to periplasm)
   Fe2+ [extracellular space] <-> Fe2+ [periplasm]
   Genes: NZ_JADNLF010000018_1_16

28. Formate transport via diffusion (extracellular to periplasm)
   Formate [extracellular space] <-> Formate [periplasm]
   Genes: NZ_JADNLF010000018_1_16

29. D-fructose transport via diffusion (extracellular to periplasm)
   D-Fructose [extracellular space] <-> D-Fructose [periplasm]

30. L-fucose transport via diffusion (extracellular to periplasm)
   L-Fucose [extracellular space] <-> L-Fucose [periplasm]

31. Fusidic acid transport via diffusion (extracellular to periplasm)
   Fusidic acid [extracellular space] <-> Fusidic acid [periplasm]

32. Glycero-3-phosphoethanolamine transport via diffusion (extracellular to periplasm)
   Sn-Glycero-3-phosphoethanolamine [extracellular space] <-> Sn-Glycero-3-phosphoethanolamine [periplasm]

33. D-galactose transport via diffusion (extracellular to periplasm)
   D-Galactose [extracellular space] <-> D-Galactose [periplasm]

34. D-galacturonate transport via diffusion (extracellular to periplasm)
   D-Galacturonate [extracellular space] <-> D-Galacturonate [periplasm]
   Genes: NZ_JADNLF010000018_1_16

35. D-glucuronat transport via diffusion (extracellular to periplasm)
   D-Glucuronate [extracellular space] <-> D-Glucuronate [periplasm]
   Genes: NZ_JADNLF010000018_1_16

36. L-glutamine transport via diffusion (extracellular to periplasm)
   L-Glutamine [extracellular space] <-> L-Glutamine [periplasm]

37. Glycerol-3-phosphate transport via diffusion (extracellular to periplasm)
   Glycerol 3-phosphate [extracellular space] <-> Glycerol 3-phosphate [periplasm]

38. Glycerol transport via diffusion (extracellular to periplasm)
   Glycerol [extracellular space] <-> Glycerol [periplasm]
   Genes: NZ_JADNLF010000018_1_16

39. Guanosine transport via diffusion (extracellular to periplasm)
   Guanosine [extracellular space] <-> Guanosine [periplasm]

40. H2O transport via diffusion (extracellular to periplasm)
   H2O [extracellular space] <-> H2O [periplasm]
   Genes: NZ_JADNLF010000018_1_16 (can also be spontaneous)

41. Hydrogen transport via diffusion (extracellular to periplasm)
   H2 [extracellular space] <-> H2 [periplasm]
   Genes: NZ_JADNLF010000018_1_16

42. L-histidine transport via diffusion (extracellular to periplasm)
   L-Histidine [extracellular space] <-> L-Histidine [periplasm]

43. Proton transport via diffusion (extracellular to periplasm)
   H+ [extracellular space] <-> H+ [periplasm]
   Genes: NZ_JADNLF010000018_1_16

44. Hypoxanthine transport via diffusion (extracellular to periplasm)
   Hypoxanthine [extracellular space] <-> Hypoxanthine [periplasm]
   Genes: NZ_JADNLF010000018_1_16

45. L-isoleucine transport via diffusion (extracellular to periplasm)
   L-Isoleucine [extracellular space] <-> L-Isoleucine [periplasm]
   Genes: NZ_JADNLF010000018_1_16

46. Potassium transport via diffusion (extracellular to periplasm)
   Potassium [extracellular space] <-> Potassium [periplasm]
   Genes: NZ_JADNLF010000018_1_16

47. L-alanyl-D-glutamate transport via diffusion (extracellular to periplasm)
   L-alanine-D-glutamate [extracellular space] <-> L-alanine-D-glutamate [periplasm]

48. L-alanyl-L-glutamate transport via diffusion (extracellular to periplasm)
   L-alanine-L-glutamate [extracellular space] <-> L-alanine-L-glutamate [periplasm]

49. L-leucine transport via diffusion (extracellular to periplasm)
   L-Leucine [extracellular space] <-> L-Leucine [periplasm]
   Genes: NZ_JADNLF010000018_1_16

50. L-lysine transport via diffusion (extracellular to periplasm)
   L-Lysine [extracellular space] <-> L-Lysine [periplasm]
   Genes: NZ_JADNLF010000018_1_16

51. Malate transport via diffusion (extracellular to periplasm)
   L-Malate [extracellular space] <-> L-Malate [periplasm]

52. Melibiose transport via diffusion (extracellular to periplasm)
   Melibiose [extracellular space] <-> Melibiose [periplasm]

53. Methanol transport via diffusion (extracellular to periplasm)
   Methanol [extracellular space] <-> Methanol [periplasm]
   Genes: NZ_JADNLF010000018_1_16

54. Magnesium (Mg+2) transport via diffusion (extracellular to periplasm)
   Magnesium [extracellular space] <-> Magnesium [periplasm]
   Genes: NZ_JADNLF010000018_1_16

55. Minocycline transport via diffusion (extracellular to periplasm)
   Minocycline [extracellular space] <-> Minocycline [periplasm]

56. Manganese (Mn+2) transport via diffusion (extracellular to periplasm)
   Mn2+ [extracellular space] <-> Mn2+ [periplasm]
   Genes: NZ_JADNLF010000018_1_16

57. Molybdate transport via diffusion (extracellular to periplasm)
   Molybdate [extracellular space] <-> Molybdate [periplasm]
   Genes: NZ_JADNLF010000018_1_16

58. Methanesulfonate transport via diffusion (extracellular to periplasm)
   Methanesulfonate [extracellular space] <-> Methanesulfonate [periplasm]
   Genes: NZ_JADNLF010000018_1_16

59. Sodium transport via diffusion (extracellular to periplasm)
   Sodium [extracellular space] <-> Sodium [periplasm]
   Genes: NZ_JADNLF010000018_1_16

60. Ammonia transport via diffusion (extracellular to periplasm)
   Ammonium [extracellular space] <-> Ammonium [periplasm]
   Genes: NZ_JADNLF010000018_1_16 (can also be spontaneous)

61. Nickel transport via diffusion (extracellular to periplasm)
   Nickel [extracellular space] <-> Nickel [periplasm]
   Genes: NZ_JADNLF010000018_1_16

62. Nitrite transport via diffusion (extracellular to periplasm)
   Nitrite [extracellular space] <-> Nitrite [periplasm]
   Genes: NZ_JADNLF010000018_1_16

63. Nitrate transport via diffusion (extracellular to periplasm)
   Nitrate [extracellular space] <-> Nitrate [periplasm]
   Genes: NZ_JADNLF010000018_1_16

64. Octanoate transport via diffusion (extracellular to periplasm)
   Octanoate (n-C8:0) [extracellular space] <-> Octanoate (n-C8:0) [periplasm]

65. Ornithine transport via diffusion (extracellular to periplasm)
   Ornithine [extracellular space] <-> Ornithine [periplasm]

66. Phosphate transport via diffusion (extracellular to periplasm)
   Phosphate [extracellular space] <-> Phosphate [periplasm]
   Genes: NZ_JADNLF010000018_1_16

67. Propionate transport via diffusion
   Propionate (n-C3:0) [extracellular space] <-> Propionate (n-C3:0) [periplasm]
   Genes: NZ_JADNLF010000018_1_16

68. L-Prolinylglycine transport via diffusion (extracellular to periplasm)
   L-Prolinylglycine [extracellular space] <-> L-Prolinylglycine [periplasm]

69. Pyruvate transport via diffusion (extracellular to periplasm)
   Pyruvate [extracellular space] <-> Pyruvate [periplasm]
   Genes: NZ_JADNLF010000018_1_16

70. Raffinose transport transport via diffusion extracellular to periplasm
   Raffinose [extracellular space] <-> Raffinose [periplasm]
   Genes: NZ_JADNLF010000006_1_153

71. Ribose transport via diffusion (extracellular to periplasm)
   D-Ribose [extracellular space] <-> D-Ribose [periplasm]

72. L-rhamnose transport via diffusion (extracellular to periplasm)
   L-Rhamnose [extracellular space] <-> L-Rhamnose [periplasm]

73. Sulfate transport via diffusion (extracellular to periplasm)
   Sulfate [extracellular space] <-> Sulfate [periplasm]
   Genes: NZ_JADNLF010000018_1_16

74. D-tartrate transport via diffusion (extracellular to periplasm)
   D-tartrate [extracellular space] <-> D-tartrate [periplasm]

75. Taurine transport via diffusion (extracellular to periplasm)
   Taurine [extracellular space] <-> Taurine [periplasm]
   Genes: NZ_JADNLF010000018_1_16

76. L-threonine transport via diffusion (extracellular to periplasm)
   L-Threonine [extracellular space] <-> L-Threonine [periplasm]

77. Thiosulfate transport via diffusion (extracellular to periplasm)
   Thiosulfate [extracellular space] <-> Thiosulfate [periplasm]
   Genes: NZ_JADNLF010000018_1_16

78. Tetracycline transport via diffusion (extracellular to periplasm)
   Tetracycline [extracellular space] <-> Tetracycline [periplasm]

79. Urea transport via diffusion (extracellular to periplasm)
   Urea [extracellular space] <-> Urea [periplasm]
   Genes: NZ_JADNLF010000010_1_118

80. L-valine transport via diffusion (extracellular to periplasm)
   L-Valine [extracellular space] <-> L-Valine [periplasm]
   Genes: NZ_JADNLF010000018_1_16

81. Xanthine transport via diffusion (extracellular to periplasm)
   Xanthine [extracellular space] <-> Xanthine [periplasm]

82. D-xylose transport via diffusion (extracellular to periplasm)
   D-Xylose [extracellular space] <-> D-Xylose [periplasm]

83. Zinc (Zn+2) transport via diffusion (extracellular to periplasm)
   Zinc [extracellular space] <-> Zinc [periplasm]
   Genes: NZ_JADNLF010000018_1_16

Genes: NZ_JADNLF010000006_1_153, NZ_JADNLF010000018_1_16, NZ_JADNLF010000010_1_118